A KEGG organism pathway
Organism: Luteibacter anthropi (Prokaryotes > Bacteria > other Gammaproteobacteria > Luteibacter) (part 8 of 8)
Derived from the reference map by orthology, which does not show that the pathway is active here.

Further reactions:
* L-Asparagine <=> L-Aspartate. ATP + L-Aspartate + L-Glutamine + H2O <=> AMP + Diphosphate + L-Asparagine + L-Glutamate (R00578, EC 6.3.5.4). Catalysed by asparagine synthase (glutamine-hydrolysing): asnB (KR767_14860), KR767_16760.
* ITP <=> IDP. ITP + H2O <=> IDP + Orthophosphate (R00719, EC 3.6.1.73). Catalysed by inosine/xanthosine triphosphatase: yjjX (KR767_16145).
* ITP <=> IMP. ITP + H2O <=> IMP + Diphosphate (R00720, EC 3.6.1.66). Catalysed by XTP/dITP diphosphohydrolase: rdgB; nucleoside triphosphate diphosphatase: mazG.
* ITP <=> IDP. ATP + IDP <=> ADP + ITP (R00722, EC 2.7.4.6). Catalysed by nucleoside-diphosphate kinase: ndk.
* Ethanol <=> Acetaldehyde. Ethanol + NADP+ <=> Acetaldehyde + NADPH + H+ (R00746, EC 1.1.1.2). Catalysed by alcohol dehydrogenase (NADP+): KR767_06855.
* Ethanol <=> Acetaldehyde. Ethanol + NAD+ <=> Acetaldehyde + NADH + H+ (R00754, EC 1.1.1.1). Catalysed by S-(hydroxymethyl)glutathione dehydrogenase / alcohol dehydrogenase: KR767_20080.
* Mannitol <=> D-Fructose. Mannitol + NAD+ <=> D-Fructose + NADH + H+ (R00868, EC 1.1.1.67). Catalysed by mannitol 2-dehydrogenase: KR767_05600.
* D-Ribose <=> D-Ribose 5-phosphate. ATP + D-Ribose <=> ADP + D-Ribose 5-phosphate (R01051, EC 2.7.1.15). Catalysed by ribokinase: rbsK (KR767_06915), KR767_17665.
* ADP-ribose <=> D-Ribose 5-phosphate. ADP-ribose + H2O <=> AMP + D-Ribose 5-phosphate (R01054, EC 3.6.1.13, 3.6.1.-). Catalysed by ADP-ribose diphosphatase: KR767_01820; ADP compounds hydrolase: nudE (KR767_11455).
* 2-Oxosuccinamate <=> Oxaloacetate. 2-Oxosuccinamate + H2O <=> Oxaloacetate + Ammonia (R00348, EC 3.5.1.3). Catalysed by omega-amidase: KR767_17975.
* 5-Methylcytosine <=> Thymine. 5-Methylcytosine + H2O <=> Thymine + Ammonia (R01411, EC 3.5.4.1). Catalysed by cytosine/creatinine deaminase: KR767_04285.
* D-Xylose <=> D-Xylulose (R01432, EC 5.3.1.5). Catalysed by xylose isomerase: xylA.
* Cob(I)alamin <=> Cobamide coenzyme. ATP + Cob(I)alamin <=> Triphosphate + Cobamide coenzyme (R01492, EC 2.5.1.17). Catalysed by cob(I)alamin adenosyltransferase: KR767_10615.
* Deoxycytidine <=> dCMP. dCMP + H2O <=> Deoxycytidine + Orthophosphate (R01664, EC 3.1.3.5). Catalysed by 5'-nucleotidase: KR767_13435; 5'/3'-nucleotidase: surE.
* Pyridoxal <=> Pyridoxine. Pyridoxine + NADP+ <=> Pyridoxal + NADPH + H+ (R01708, EC 1.1.1.65). Catalysed by pyridoxine 4-dehydrogenase: KR767_10710.
* Pyridoxal <=> Pyridoxamine. Pyridoxamine + H2O + Oxygen <=> Pyridoxal + Ammonia + Hydrogen peroxide (R01710, EC 1.4.3.5). Catalysed by pyridoxamine 5'-phosphate oxidase: pdxH.
* Pyridoxal <=> Pyridoxine. Pyridoxine + Oxygen <=> Pyridoxal + Hydrogen peroxide (R01711, EC 1.4.3.5). Catalysed by pyridoxamine 5'-phosphate oxidase: pdxH.
* (R)-S-Lactoylglutathione <=> (R)-Lactate. (R)-S-Lactoylglutathione + H2O <=> Glutathione + (R)-Lactate (R01736, EC 3.1.2.6). Catalysed by hydroxyacylglutathione hydrolase: gloB (KR767_00100).
* 2-Keto-D-gluconic acid <=> D-Gluconic acid. D-Gluconic acid + NADP+ <=> 2-Keto-D-gluconic acid + NADPH + H+ (R01739, EC 1.1.1.215). Catalysed by glyoxylate/hydroxypyruvate/2-ketogluconate reductase: KR767_15115.
* O-Acetyl-L-homoserine <=> L-Homoserine. Acetyl-CoA + L-Homoserine <=> CoA + O-Acetyl-L-homoserine (R01776, EC 2.3.1.31). Catalysed by homoserine O-acetyltransferase/O-succinyltransferase: KR767_12080, KR767_19470.
* D-Glucosamine <=> D-Glucosaminide. D-Glucosamine + D-Glucosaminide <=> D-Glucosaminide + H2O (R01966, EC 3.2.1.165). Catalysed by exo-1,4-beta-D-glucosaminidase: KR767_07885.
* O-Acetyl-L-homoserine <=> L-Homocysteine. O-Acetyl-L-homoserine + Thiosulfate + Thioredoxin + H+ <=> L-Homocysteine + Sulfite + Thioredoxin disulfide + Acetate (R02026). Catalysed by cystathionine gamma-synthase: metB.
* Imidazole-4-acetaldehyde <=> Imidazole-4-acetate. Imidazole-4-acetaldehyde + NAD+ + H2O <=> Imidazole-4-acetate + NADH + H+ (R04065, EC 1.2.1.3). Catalysed by aldehyde dehydrogenase (NAD+): KR767_20620.
* Mannitol <=> D-Mannitol 1-phosphate. D-Mannitol 1-phosphate + H2O <=> Mannitol + Orthophosphate (R02167, EC 3.1.3.22). Catalysed by mannitol-1-/sugar-/sorbitol-6-phosphatase: KR767_12245.
* Arachidonate <=> Phosphatidylcholine. Phosphatidylcholine + H2O <=> 1-Acyl-sn-glycero-3-phosphocholine + Arachidonate (R01317, EC 3.1.1.4). Catalysed by phospholipase A1/A2: KR767_14595.
* Nicotinamide-beta-riboside <=> Nicotinamide D-ribonucleotide. Nicotinamide D-ribonucleotide + H2O <=> Nicotinamide-beta-riboside + Orthophosphate (R02323, EC 3.1.3.5). Catalysed by 5'-nucleotidase: KR767_13435; 5'/3'-nucleotidase: surE.
* Nicotinamide D-ribonucleotide <=> NAD+. NAD+ + H2O <=> AMP + Nicotinamide D-ribonucleotide (R00103, EC 3.6.1.22, 3.6.1.9). Catalysed by NAD+ diphosphatase: nudC; nucleoside triphosphate diphosphatase: mazG.
* Nicotinamide D-ribonucleotide <=> NAD+. ATP + Nicotinamide D-ribonucleotide <=> Diphosphate + NAD+ (R00137, EC 2.7.7.18). Catalysed by nicotinate-nucleotide adenylyltransferase: nadD.
* Nicotinamide D-ribonucleotide <=> Nicotinamide. Nicotinamide D-ribonucleotide + Diphosphate <=> Nicotinamide + 5-Phospho-alpha-D-ribose 1-diphosphate (R01271, EC 2.4.2.12). Catalysed by nicotinamide phosphoribosyltransferase: KR767_14425.
* Nicotinamide D-ribonucleotide <=> Nicotinate D-ribonucleotide. Nicotinamide D-ribonucleotide + H2O <=> Nicotinate D-ribonucleotide + Ammonia (R02322, EC 3.5.1.42). Catalysed by nicotinamide-nucleotide amidase: KR767_00880.
* Deoxyuridine <=> dUMP. ATP + Deoxyuridine <=> ADP + dUMP (R02099, EC 2.7.1.21). Catalysed by thymidine kinase: KR767_08700.
* Deoxyuridine <=> dUMP. dUMP + H2O <=> Deoxyuridine + Orthophosphate (R02102, EC 3.1.3.5). Catalysed by 5'-nucleotidase: KR767_13435; 5'/3'-nucleotidase: surE.
* (R)-S-Lactoylglutathione <=> Methylglyoxal. (R)-S-Lactoylglutathione <=> Glutathione + Methylglyoxal (R02530, EC 4.4.1.5). Catalysed by lactoylglutathione lyase: gloA (KR767_11990).
* beta-D-Fructose 6-phosphate <=> alpha-D-Glucose 6-phosphate. alpha-D-Glucose 6-phosphate <=> beta-D-Fructose 6-phosphate (R02740, EC 5.3.1.9). Catalysed by glucose-6-phosphate isomerase: pgi.
* 2-Deoxy-D-ribose 5-phosphate <=> Deoxyribose. 2-Deoxy-D-ribose 5-phosphate + ADP <=> Deoxyribose + ATP (R02750, EC 2.7.1.15). Catalysed by ribokinase: rbsK, KR767_17665.
* 3-Oxoacyl-[acyl-carrier protein] <=> (3R)-3-Hydroxyacyl-[acyl-carrier protein]. (3R)-3-Hydroxyacyl-[acyl-carrier protein] + NADP+ <=> 3-Oxoacyl-[acyl-carrier protein] + NADPH + H+ (R02767, EC 1.1.1.100). Catalysed by 3-oxoacyl-[acyl-carrier protein] reductase: KR767_08375, KR767_16150, KR767_20480, fabG.
* (3R)-3-Hydroxyacyl-[acyl-carrier protein] <=> trans-2,3-Dehydroacyl-[acyl-carrier protein]. (3R)-3-Hydroxyacyl-[acyl-carrier protein] <=> trans-2,3-Dehydroacyl-[acyl-carrier protein] + H2O (R10208, EC 4.2.1.59). Catalysed by 3-hydroxyacyl-[acyl-carrier-protein] dehydratase: fabZ.
* UDP-N-acetylmuramoyl-L-alanyl-gamma-D-glutamyl-L-lysine <=> UDPMurNAc(oyl-L-Ala-D-gamma-Glu-L-Lys-D-Ala-D-Ala). ATP + UDP-N-acetylmuramoyl-L-alanyl-gamma-D-glutamyl-L-lysine + D-Alanyl-D-alanine <=> ADP + Orthophosphate + UDPMurNAc(oyl-L-Ala-D-gamma-Glu-L-Lys-D-Ala-D-Ala) (R04573, EC 6.3.2.10). Catalysed by UDP-N-acetylmuramoyl-tripeptide--D-alanyl-D-alanine ligase: KR767_10510.
* UDPMurNAc(oyl-L-Ala-D-gamma-Glu-L-Lys-D-Ala-D-Ala) <=> MurAc(oyl-L-Ala-D-gamma-Glu-L-Lys-D-Ala-D-Ala)-diphospho-undecaprenol. UDPMurNAc(oyl-L-Ala-D-gamma-Glu-L-Lys-D-Ala-D-Ala) + di-trans,poly-cis-Undecaprenyl phosphate <=> UMP + MurAc(oyl-L-Ala-D-gamma-Glu-L-Lys-D-Ala-D-Ala)-diphospho-undecaprenol (R05629, EC 2.7.8.13). Catalysed by phospho-N-acetylmuramoyl-pentapeptide-transferase: mraY.
* MurAc(oyl-L-Ala-D-gamma-Glu-L-Lys-D-Ala-D-Ala)-diphospho-undecaprenol <=> Undecaprenyl-diphospho-N-acetylmuramoyl-(N-acetylglucosamine)-L-alanyl-gamma-D-glutamyl-L-lysyl-D-alanyl-D-alanine. MurAc(oyl-L-Ala-D-gamma-Glu-L-Lys-D-Ala-D-Ala)-diphospho-undecaprenol + UDP-N-acetyl-alpha-D-glucosamine <=> Undecaprenyl-diphospho-N-acetylmuramoyl-(N-acetylglucosamine)-L-alanyl-gamma-D-glutamyl-L-lysyl-D-alanyl-D-alanine + UDP (R05662, EC 2.4.1.227). Catalysed by UDP-N-acetylglucosamine--N-acetylmuramyl-(pentapeptide) pyrophosphoryl-undecaprenol N-acetylglucosamine transferase: murG.
* XTP <=> Xanthosine 5'-phosphate. XTP + H2O <=> Xanthosine 5'-phosphate + Diphosphate (R02720, EC 3.6.1.66). Catalysed by XTP/dITP diphosphohydrolase: rdgB.
* Pantetheine <=> Pantetheine 4'-phosphate. ATP + Pantetheine <=> ADP + Pantetheine 4'-phosphate (R02971, EC 2.7.1.33). Catalysed by type III pantothenate kinase: KR767_03165.
* Leukotriene B4 <=> Leukotriene A4. Leukotriene A4 + H2O <=> Leukotriene B4 (R03057, EC 3.3.2.6). Catalysed by leukotriene-A4 hydrolase: KR767_08440.
* UDP-N-acetylmuramoyl-L-alanine <=> UDP-N-acetylmuramate. ATP + UDP-N-acetylmuramate + L-Alanine <=> ADP + Orthophosphate + UDP-N-acetylmuramoyl-L-alanine (R03193, EC 6.3.2.8). Catalysed by UDP-N-acetylmuramate--alanine ligase: murC (KR767_10530).
* O-Acetyl-L-homoserine <=> L-Cystathionine. O-Acetyl-L-homoserine + L-Cysteine <=> L-Cystathionine + Acetate (R03217, EC 2.5.1.48). Catalysed by cystathionine gamma-synthase: metB.
* 4-Trimethylammoniobutanal <=> 4-Trimethylammoniobutanoate. 4-Trimethylammoniobutanal + NAD+ + H2O <=> 4-Trimethylammoniobutanoate + NADH + H+ (R03283, EC 1.2.1.3). Catalysed by aldehyde dehydrogenase (NAD+): KR767_20620.
* 2-Carboxy-2,5-dihydro-5-oxofuran-2-acetate <=> 2-Oxo-2,3-dihydrofuran-5-acetate. 2-Carboxy-2,5-dihydro-5-oxofuran-2-acetate <=> 2-Oxo-2,3-dihydrofuran-5-acetate + CO2 (R03470, EC 4.1.1.44). Catalysed by 4-carboxymuconolactone decarboxylase: KR767_09295.
* 2',3'-Cyclic AMP <=> 3'-AMP. 2',3'-Cyclic AMP + H2O <=> 3'-AMP (R03537, EC 3.1.4.16). Catalysed by 2',3'-cyclic-nucleotide 2'-phosphodiesterase / 3'-nucleotidase: KR767_05490.
* 3'-AMP <=> Adenosine. 3'-AMP + H2O <=> Adenosine + Orthophosphate (R01562, EC 3.1.3.6). Catalysed by 2',3'-cyclic-nucleotide 2'-phosphodiesterase / 3'-nucleotidase: KR767_05490; 5'/3'-nucleotidase: surE.
* 2',3'-Cyclic UMP <=> 3'-UMP. 2',3'-Cyclic UMP + H2O <=> 3'-UMP (R03538, EC 3.1.4.16). Catalysed by 2',3'-cyclic-nucleotide 2'-phosphodiesterase / 3'-nucleotidase: KR767_05490.
* 3'-UMP <=> Uridine. 3'-UMP + H2O <=> Uridine + Orthophosphate (R01877, EC 3.1.3.6). Catalysed by 2',3'-cyclic-nucleotide 2'-phosphodiesterase / 3'-nucleotidase: KR767_05490; 5'/3'-nucleotidase: surE.
* Carbamate <=> Carbamoyl phosphate. ATP + Carbamate <=> ADP + Carbamoyl phosphate (R01395, EC 6.3.5.5). Catalysed by carbamoyl-phosphate synthase large subunit: carB; carbamoyl-phosphate synthase small subunit: carA.
* L-Selenocysteine <=> L-Alanine + Hydrogen selenide. L-Selenocysteine + Reduced acceptor <=> Hydrogen selenide + L-Alanine + Acceptor (R03599, EC 4.4.1.16). Catalysed by cysteine desulfurase / selenocysteine lyase: KR767_11690.
* Linoleate <=> Phosphatidylcholine. Phosphatidylcholine + H2O <=> 1-Acyl-sn-glycero-3-phosphocholine + Linoleate (R07064, EC 3.1.1.4). Catalysed by phospholipase A1/A2: KR767_14595.
* Glutaminyl-tRNA <=> L-Glutamine. ATP + L-Glutamine + tRNA(Gln) <=> AMP + Diphosphate + Glutaminyl-tRNA (R03652, EC 6.1.1.18). Catalysed by glutaminyl-tRNA synthetase: KR767_11165.
* Phylloquinone <=> Phylloquinol. Phylloquinone + NADH + H+ <=> Phylloquinol + NAD+ (R03816, EC 1.6.5.2). Catalysed by NAD(P)H dehydrogenase (quinone): wrbA.
* 2',3'-Cyclic CMP <=> 3'-CMP. 2',3'-Cyclic CMP + H2O <=> 3'-CMP (R03929, EC 3.1.4.16). Catalysed by 2',3'-cyclic-nucleotide 2'-phosphodiesterase / 3'-nucleotidase: KR767_05490.
* 3'-CMP <=> Cytidine. 3'-CMP + H2O <=> Cytidine + Orthophosphate (R02370, EC 3.1.3.6). Catalysed by 2',3'-cyclic-nucleotide 2'-phosphodiesterase / 3'-nucleotidase: KR767_05490; 5'/3'-nucleotidase: surE.
* 3-Hydroxyisovaleryl-CoA <=> 3-Methylcrotonyl-CoA. 3-Hydroxyisovaleryl-CoA <=> 3-Methylcrotonyl-CoA + H2O (R04137, EC 4.2.1.17). Catalysed by 3-hydroxyacyl-CoA dehydrogenase / enoyl-CoA hydratase / 3-hydroxybutyryl-CoA epimerase: KR767_19875.
* Globoside <=> alpha-D-Galactosyl-(1->4)-beta-D-galactosyl-(1->4)-beta-D-glucosyl-(1<->1)-ceramide. alpha-D-Galactosyl-(1->4)-beta-D-galactosyl-(1->4)-beta-D-glucosyl-(1<->1)-ceramide + N-Acetyl-D-galactosamine <=> Globoside + H2O (R04184, EC 3.2.1.52). Catalysed by hexosaminidase: KR767_07440.
* alpha-D-Galactosyl-(1->4)-beta-D-galactosyl-(1->4)-beta-D-glucosyl-(1<->1)-ceramide <=> Lactosylceramide. alpha-D-Galactosyl-(1->4)-beta-D-galactosyl-(1->4)-beta-D-glucosyl-(1<->1)-ceramide + H2O <=> D-Galactose + Lactosylceramide (R03618, EC 3.2.1.22). Catalysed by alpha-galactosidase: KR767_00595, KR767_19130.
* (2S,3S)-3-Hydroxy-2-methylbutanoyl-CoA <=> 2-Methylacetoacetyl-CoA. (2S,3S)-3-Hydroxy-2-methylbutanoyl-CoA + NAD+ <=> 2-Methylacetoacetyl-CoA + NADH + H+ (R04203, EC 1.1.1.35). Catalysed by 3-hydroxyacyl-CoA dehydrogenase / enoyl-CoA hydratase / 3-hydroxybutyryl-CoA epimerase: KR767_19875.
* (2S,3S)-3-Hydroxy-2-methylbutanoyl-CoA <=> 2-Methylbut-2-enoyl-CoA. (2S,3S)-3-Hydroxy-2-methylbutanoyl-CoA <=> 2-Methylbut-2-enoyl-CoA + H2O (R04204, EC 4.2.1.17). Catalysed by 3-hydroxyacyl-CoA dehydrogenase / enoyl-CoA hydratase / 3-hydroxybutyryl-CoA epimerase: KR767_19875.
* O-1-Alk-1-enyl-2-acyl-sn-glycero-3-phosphoethanolamine <=> 1-Alkenyl-2-acylglycerol. O-1-Alk-1-enyl-2-acyl-sn-glycero-3-phosphoethanolamine + H2O <=> 1-Alkenyl-2-acylglycerol + Ethanolamine phosphate (R07381, EC 3.1.4.3). Catalysed by phospholipase C: KR767_12010, KR767_13910, KR767_15100, KR767_16585.
* N-Acetyl-D-galactosaminyl-(N-acetylneuraminyl)-D-galactosyl-D-glucosylceramide <=> GM3. N-Acetyl-D-galactosaminyl-(N-acetylneuraminyl)-D-galactosyl-D-glucosylceramide + H2O <=> GM3 + N-Acetyl-D-galactosamine (R04586, EC 3.2.1.52). Catalysed by hexosaminidase: KR767_07440.
* Phenylpropanoate <=> cis-3-(Carboxy-ethyl)-3,5-cyclo-hexadiene-1,2-diol. Phenylpropanoate + Oxygen + NADH + H+ <=> cis-3-(Carboxy-ethyl)-3,5-cyclo-hexadiene-1,2-diol + NAD+ (R06782, EC 1.14.12.19). Catalysed by 3-phenylpropionate/trans-cinnamate dioxygenase ferredoxin component: KR767_11700.
* 5-Hydroxyindoleacetaldehyde <=> 5-Hydroxyindoleacetate. 5-Hydroxyindoleacetaldehyde + NAD+ + H2O <=> 5-Hydroxyindoleacetate + H+ + NADH (R04903, EC 1.2.1.3). Catalysed by aldehyde dehydrogenase (NAD+): KR767_20620.
* Se-Methyl-L-selenocysteine <=> Methaneselenol. Se-Methyl-L-selenocysteine + H2O <=> Pyruvate + Ammonia + Methaneselenol (R09366, EC 4.4.1.1). Catalysed by cystathionine gamma-lyase: KR767_02925.
* L-Selenocysteine <=> L-Selenocystathionine. O-Phosphorylhomoserine + L-Selenocysteine <=> L-Selenocystathionine + Orthophosphate (R04944, EC 2.5.1.48). Catalysed by cystathionine gamma-synthase: metB.
* Selenohomocysteine <=> L-Selenomethionine. Selenohomocysteine + 5-Methyltetrahydropteroyltri-L-glutamate <=> L-Selenomethionine + Tetrahydropteroyltri-L-glutamate (R09365, EC 2.1.1.13, 2.1.1.14). Catalysed by 5-methyltetrahydrofolate--homocysteine methyltransferase: metH, KR767_13380; 5-methyltetrahydropteroyltriglutamate--homocysteine methyltransferase: KR767_00560.
* L-Selenomethionine <=> Methaneselenol. L-Selenomethionine + H2O <=> Methaneselenol + Ammonia + 2-Oxobutanoate (R04770, EC 4.4.1.1). Catalysed by cystathionine gamma-lyase: KR767_02925.
* L-Selenomethionine <=> Selenomethionyl-tRNA(Met). ATP + L-Selenomethionine + tRNA(Met) <=> AMP + Diphosphate + Selenomethionyl-tRNA(Met) (R04773, EC 6.1.1.10). Catalysed by methionyl-tRNA synthetase: metG (KR767_14300).
* L-Selenocysteine <=> L-Selenocystathionine. O-Succinyl-L-homoserine + L-Selenocysteine <=> L-Selenocystathionine + Succinate (R04946, EC 2.5.1.48). Catalysed by cystathionine gamma-synthase: metB.
* GA2 <=> Lactosylceramide. GA2 + H2O <=> Lactosylceramide + N-Acetyl-D-galactosamine (R03492, EC 3.2.1.52). Catalysed by hexosaminidase: KR767_07440.
* 2',3'-Cyclic GMP <=> Guanosine 3'-phosphate. 2',3'-Cyclic GMP + H2O <=> Guanosine 3'-phosphate (R05135, EC 3.1.4.16). Catalysed by 2',3'-cyclic-nucleotide 2'-phosphodiesterase / 3'-nucleotidase: KR767_05490.
* Guanosine 3'-phosphate <=> Guanosine. Guanosine 3'-phosphate + H2O <=> Guanosine + Orthophosphate (R02148, EC 3.1.3.6). Catalysed by 2',3'-cyclic-nucleotide 2'-phosphodiesterase / 3'-nucleotidase: KR767_05490; 5'/3'-nucleotidase: surE.
* trans-3-Chloroacrylic acid <=> trans-3-Chloroallyl aldehyde. trans-3-Chloroallyl aldehyde + H2O <=> trans-3-Chloroacrylic acid + 2 H+ (R05237, EC 1.2.1.3). Catalysed by aldehyde dehydrogenase (NAD+): KR767_20620.
* trans-3-Chloroallyl aldehyde <=> trans-3-Chloro-2-propene-1-ol. trans-3-Chloro-2-propene-1-ol + NAD+ <=> trans-3-Chloroallyl aldehyde + NADH + H+ (R05233, EC 1.1.1.1). Catalysed by S-(hydroxymethyl)glutathione dehydrogenase / alcohol dehydrogenase: KR767_20080.
* trans-3-Chloro-2-propene-1-ol <=> trans-1,3-Dichloropropene. trans-1,3-Dichloropropene + H2O <=> trans-3-Chloro-2-propene-1-ol + Hydrochloric acid (R05367, EC 3.8.1.5). Catalysed by haloalkane dehalogenase: KR767_06585.
* cis-3-Chloroacrylic acid <=> cis-3-Chloroallyl aldehyde. cis-3-Chloroallyl aldehyde + H2O <=> cis-3-Chloroacrylic acid + 2 H+ (R05238, EC 1.2.1.3). Catalysed by aldehyde dehydrogenase (NAD+): KR767_20620.
* cis-3-Chloroallyl aldehyde <=> cis-3-Chloro-2-propene-1-ol. cis-3-Chloro-2-propene-1-ol + NAD+ <=> cis-3-Chloroallyl aldehyde + NADH + H+ (R05234, EC 1.1.1.1). Catalysed by S-(hydroxymethyl)glutathione dehydrogenase / alcohol dehydrogenase: KR767_20080.
* cis-3-Chloro-2-propene-1-ol <=> cis-1,3-Dichloropropene. cis-1,3-Dichloropropene + H2O <=> cis-3-Chloro-2-propene-1-ol + Hydrochloric acid (R05368, EC 3.8.1.5). Catalysed by haloalkane dehalogenase: KR767_06585.
* Chloroacetic acid <=> Chloroacetaldehyde. Chloroacetaldehyde + NAD+ + H2O <=> Chloroacetic acid + NADH + H+ (R05286, EC 1.2.1.3). Catalysed by aldehyde dehydrogenase (NAD+): KR767_20620.
* 2-Chloroethanol <=> 1,2-Dichloroethane. 1,2-Dichloroethane + H2O <=> 2-Chloroethanol + Hydrochloric acid (R05284, EC 3.8.1.5). Catalysed by haloalkane dehalogenase: KR767_06585.
* cis-2-Chloro-4-carboxymethylenebut-2-en-1,4-olide <=> 2-Chloromaleylacetate. cis-2-Chloro-4-carboxymethylenebut-2-en-1,4-olide + H2O <=> 2-Chloromaleylacetate (R05511, EC 3.1.1.45). Catalysed by carboxymethylenebutenolidase: KR767_05240.
* 1-(1-Alkenyl)-sn-glycero-3-phosphoethanolamine <=> O-1-Alk-1-enyl-2-acyl-sn-glycero-3-phosphoethanolamine. O-1-Alk-1-enyl-2-acyl-sn-glycero-3-phosphoethanolamine + H2O <=> 1-(1-Alkenyl)-sn-glycero-3-phosphoethanolamine + Carboxylate (R07379, EC 3.1.1.4). Catalysed by phospholipase A1/A2: KR767_14595.
* 4-Fluoromuconolactone <=> 2-Maleylacetate. 4-Fluoromuconolactone + H2O <=> 2-Maleylacetate + Hydrofluoric acid (R08121, EC 3.1.1.45). Catalysed by carboxymethylenebutenolidase: KR767_05240.
* 1D-chiro-Inositol <=> 1-Keto-D-chiro-inositol. 1D-chiro-Inositol + NAD+ <=> 1-Keto-D-chiro-inositol + NADH + H+ (R09951, EC 1.1.1.369). Catalysed by myo-inositol 2-dehydrogenase / D-chiro-inositol 1-dehydrogenase: KR767_03415, iolG.
* Linamarin <=> Acetone cyanohydrin. Linamarin + H2O <=> Acetone cyanohydrin + beta-D-Glucose (R10040, EC 3.2.1.21). Catalysed by beta-glucosidase: KR767_06185, KR767_07450.
* (S)-2-Aminobutanoate <=> 2-Oxobutanoate. (S)-2-Aminobutanoate + 2-Oxoglutarate <=> 2-Oxobutanoate + L-Glutamate (R10991, EC 2.6.1.42). Catalysed by branched-chain amino acid aminotransferase: KR767_05525, KR767_10245.
* (S)-2-Aminobutanoate <=> gamma-L-Glutamyl-L-2-aminobutyrate. ATP + L-Glutamate + (S)-2-Aminobutanoate <=> ADP + Orthophosphate + gamma-L-Glutamyl-L-2-aminobutyrate (R10993, EC 6.3.2.2). Catalysed by glutamate---cysteine ligase: KR767_08840.
* gamma-L-Glutamyl-L-2-aminobutyrate <=> Ophthalmate. ATP + gamma-L-Glutamyl-L-2-aminobutyrate + Glycine <=> ADP + Orthophosphate + Ophthalmate (R10994, EC 6.3.2.3). Catalysed by glutathione synthase: gshB.
* H. pylori KDO2-lipid IVA <=> Stearoyl-KDO2-lipid IVA. Octadecanoyl-[acyl-carrier protein] + H. pylori KDO2-lipid IVA <=> Stearoyl-KDO2-lipid IVA + Acyl-carrier protein (R12193, EC 2.3.1.-). Catalysed by Kdo2-lipid IVA lauroyltransferase/acyltransferase: lpxL, KR767_07975.
* UDP-N-acetylmuramoyl-L-alanine <=> UDP-N-acetyl-alpha-D-muramoyl-L-alanyl-L-glutamate. ATP + UDP-N-acetylmuramoyl-L-alanine + L-Glutamate <=> ADP + Orthophosphate + UDP-N-acetyl-alpha-D-muramoyl-L-alanyl-L-glutamate (R12272, EC 6.3.2.53). Catalysed by UDP-N-acetylmuramoyl-L-alanine---L-glutamate ligase: murD (KR767_11545).
* UDP-N-acetyl-alpha-D-muramoyl-L-alanyl-L-glutamate <=> UDP-N-acetylmuramoyl-L-alanyl-D-glutamate. ATP + UDP-N-acetyl-alpha-D-muramoyl-L-alanyl-L-glutamate + H2O <=> AMP + Diphosphate + UDP-N-acetylmuramoyl-L-alanyl-D-glutamate (R12271, EC 5.1.1.23). Catalysed by UDP-N-acetyl-alpha-D-muramoyl-L-alanyl-L-glutamate epimerase: KR767_11540.
* Daidzin <=> Daidzein. Daidzin + H2O <=> Daidzein + beta-D-Glucose (R13051, EC 3.2.1.21). Catalysed by beta-glucosidase: KR767_06185, KR767_07450.
* 2-Aminoethylphosphonate <=> Phosphonoacetaldehyde. 2-Aminoethylphosphonate + Oxygen + H2O <=> Phosphonoacetaldehyde + Ammonia + Hydrogen peroxide (R13389, EC 1.5.3.27). Catalysed by 2-(methylaminoethyl)phosphonate oxidase: KR767_14150.
* Acyl-[acyl-carrier protein] + Malonyl-[acyl-carrier protein] <=> 3-Oxoacyl-[acyl-carrier protein] + CO2 + Acyl-carrier protein (R02768, EC 2.3.1.179, 2.3.1.41). Catalysed by 3-oxoacyl-[acyl-carrier-protein] synthase I: KR767_08235; 3-oxoacyl-[acyl-carrier-protein] synthase II: KR767_16705, fabF.
* 1,3,4,6-Tetrachloro-1,4-cyclohexadiene + H2O <=> 2,4,5-Trichloro-2,5-cyclohexadiene-1-ol + Hydrochloric acid (R05369, EC 3.8.1.5). Catalysed by haloalkane dehalogenase: KR767_06585.
* 2,4,5-Trichloro-2,5-cyclohexadiene-1-ol + H2O <=> 2,5-Dichloro-2,5-cyclohexadiene-1,4-diol + Hydrochloric acid (R05370, EC 3.8.1.5). Catalysed by haloalkane dehalogenase: KR767_06585.

Other genes on the map:
* petA (KR767_01460): ubiquinol-cytochrome c reductase iron-sulfur subunit [K00411; EC 7.1.1.8]
* KR767_01455: cytochrome bc complex cytochrome b subunit [K00412]
* KR767_01450: cytochrome c1 [K00413]
* cydX (KR767_04680): cytochrome bd-I oxidase subunit CydX [K00424; EC 7.1.1.7]
* KR767_08740: fatty acid desaturase [K00507; EC 1.14.19.1]
* KR767_15635: acyl-CoA desaturase [K00507; EC 1.14.19.1]
* atpB (KR767_08140): F0F1 ATP synthase subunit A [K02108]
* KR767_08150: F0F1 ATP synthase subunit B [K02109]
* atpE (KR767_08145): F0F1 ATP synthase subunit C [K02110]
* atpA (KR767_08160): F0F1 ATP synthase subunit alpha [K02111; EC 7.1.2.2, 7.2.2.1]
* atpD (KR767_08170): F0F1 ATP synthase subunit beta [K02112; EC 7.1.2.2, 7.2.2.1]
* KR767_08155: F0F1 ATP synthase subunit delta [K02113]
* KR767_08175: F0F1 ATP synthase subunit epsilon [K02114]
* atpG (KR767_08165): F0F1 ATP synthase subunit gamma [K02115]
* ctaD (KR767_04915): cytochrome c oxidase subunit I [K02274; EC 7.1.1.9]
* coxB (KR767_04920): cytochrome c oxidase subunit II [K02275; EC 7.1.1.9]
* KR767_04910: cytochrome c oxidase subunit 3 [K02276; EC 7.1.1.9]
* cyoC (KR767_07670): cytochrome o ubiquinol oxidase subunit III [K02299]
* cyoD (KR767_07675): cytochrome o ubiquinol oxidase subunit IV [K02300]
* KR767_10500: penicillin-binding protein 2 [K03587; EC 3.4.16.4]
* KR767_16780: penicillin-binding protein 2 [K03587; EC 3.4.16.4]
* mtgA (KR767_02770): monofunctional biosynthetic peptidoglycan transglycosylase [K03814; EC 2.4.99.28]
* KR767_18135: NAD(P)/FAD-dependent oxidoreductase [K03885; EC 1.6.5.9]
* mrcB (KR767_01690): penicillin-binding protein 1B [K05365; EC 2.4.99.28, 3.4.16.4]
* KR767_09800: penicillin-binding protein 1A [K05366; EC 2.4.99.28, 3.4.16.4]
* pbpC (KR767_07620): penicillin-binding protein 1C [K05367; EC 2.4.99.28]
* mrdA (KR767_03890): penicillin-binding protein 2 [K05515; EC 3.4.16.4]
* KR767_03860: D-alanyl-D-alanine carboxypeptidase [K07258; EC 3.4.16.4]
* KR767_17380: c-type cytochrome [K08738]
* KR767_19050: DUF1702 family protein [K21161]
* KR767_19060: CRTAC1 family protein [K21162]
* KR767_19065: hypothetical protein [K21163]
* KR767_16550: iron transporter [K28704; EC 6.3.2.-]
* KR767_16545: type III PLP-dependent enzyme [K28705; EC 4.1.1.-]
* KR767_10735: AGE family epimerase/isomerase [K29027; EC 5.3.1.7]

The pathway described above: Metabolic pathways - Luteibacter anthropi
KEGG pathway lanh01100

Modules complete in this genome:
* Valine/isoleucine biosynthesis, pyruvate => valine / 2-oxobutanoate => isoleucine (M00019)
* Shikimate pathway, phosphoenolpyruvate + erythrose-4P => chorismate (M00022)
* Tryptophan biosynthesis, chorismate => tryptophan (M00023)
* Phenylalanine biosynthesis, chorismate => phenylpyruvate => phenylalanine (M00024)
* Riboflavin biosynthesis, plants and bacteria, GTP => riboflavin/FMN/FAD (M00125)
* Tetrahydrofolate biosynthesis, GTP => THF (M00126)
* Histidine biosynthesis, PRPP => histidine (M00026)
* Ornithine biosynthesis, glutamate => ornithine (M00028)
* De novo purine biosynthesis, PRPP + glutamine => IMP (M00048)
* Adenine ribonucleotide biosynthesis, IMP => ADP,ATP (M00049)
* Guanine ribonucleotide biosynthesis, IMP => GDP,GTP (M00050)
* Pyrimidine ribonucleotide biosynthesis, UMP => UDP/UTP,CDP/CTP (M00052)
* Deoxyribonucleotide biosynthesis, ADP/GDP/CDP/UDP => dATP/dGTP/dCTP/dUTP (M00053)
* Methionine salvage pathway (M00034)
* Leucine degradation, leucine => acetoacetate + acetyl-CoA (M00036)
* beta-Oxidation, acyl-CoA synthesis (M00086)
* CMP-KDO biosynthesis, ribulose-5P => CMP-KDO (M00063)
* Cytochrome bd ubiquinol oxidase (M00153)
* Cysteine biosynthesis, homocysteine + serine => cysteine (M00338)
* Tyrosine degradation, tyrosine => homogentisate (M00044)
* Histidine degradation, histidine => N-formiminoglutamate => glutamate (M00045)
* NADH:quinone oxidoreductase, prokaryotes (M00144)
* Succinate dehydrogenase, prokaryotes (M00149)
* Citrate cycle, first carbon oxidation, oxaloacetate => 2-oxoglutarate (M00010)
* Citrate cycle, second carbon oxidation, 2-oxoglutarate => oxaloacetate (M00011)
* Glyoxylate cycle (M00012)
* Glycolysis, core module involving three-carbon compounds (M00002)
* Gluconeogenesis, oxaloacetate => fructose-6P (M00003)
* Pentose phosphate pathway (Pentose phosphate cycle) (M00004)
* PRPP biosynthesis, ribose-5P => PRPP (M00005)
* Pentose phosphate pathway, oxidative phase, glucose-6P => ribulose-5P (M00006)
* Glycolysis (Embden-Meyerhof pathway), glucose => pyruvate (M00001)
* Glutathione biosynthesis, glutamate => glutathione (M00118)
* Pantothenate biosynthesis, valine/L-aspartate => pantothenate (M00119)
* Pentose phosphate pathway, non-oxidative phase, fructose-6P => ribose-5P (M00007)
* Entner-Doudoroff pathway, glucose-6P => glyceraldehyde-3P + pyruvate (M00008)
* Citrate cycle (TCA cycle, Krebs cycle) (M00009)
* Proline biosynthesis, glutamate => proline (M00015)
* Lysine biosynthesis, succinyl-DAP pathway, aspartate => lysine (M00016)
* Threonine biosynthesis, aspartate => homoserine => threonine (M00018)
* Coenzyme A biosynthesis, pantothenate => CoA (M00120)
* Heme biosynthesis, plants and bacteria, glutamate => heme (M00121)
* Biotin biosynthesis, pimeloyl-ACP/CoA => biotin (M00123)
* Cytochrome bc1 complex respiratory unit (M00151)
* Cytochrome c oxidase, prokaryotes (M00155)
* UDP-Glc biosynthesis, Glc => UDP-Glc (M00549)
* Galactonate degradation, De Ley-Doudoroff pathway, galactonate => glycerate-3P (M00552)
* Betaine biosynthesis, choline => betaine (M00555)
* Glycine cleavage system (M00621)
* Cytochrome o ubiquinol oxidase (M00417)
* Isoleucine biosynthesis, threonine => 2-oxobutanoate => isoleucine (M00570)
* F-type ATPase, prokaryotes and chloroplasts (M00157)
* Leucine biosynthesis, 2-oxoisovalerate => 2-oxoisocaproate (M00432)
* Fatty acid biosynthesis, elongation (M00083)
* CAM (Crassulacean acid metabolism), dark (M00168)
* Pyruvate oxidation, pyruvate => acetyl-CoA (M00307)
* beta-Oxidation (M00087)
* Phosphatidylethanolamine (PE) biosynthesis, PA => PS => PE (M00093)
* dTDP-L-Rha biosynthesis, Glc-1P => dTDP-L-Rha (M00793)
* Arginine biosynthesis, glutamate => acetylcitrulline => arginine (M00845)
* Lipoic acid biosynthesis, plants and bacteria, octanoyl-ACP => dihydrolipoyl-E2/H (M00881)
* Pyrimidine deoxyribonucleotide biosynthesis, UDP => dTTP (M00938)
* Proline degradation, proline => glutamate (M00970)
* UDP-GlcNAc biosynthesis, prokaryotes, Fru-6P => UDP-GlcNAc (M00909)
* UDP-MurNAc biosynthesis, Fru-6P => UDP-MurNAc (M00995)
* PreQ1 biosynthesis, GTP => 7-Aminomethyl-7-deazaguanine (M00988)
* UDP-GlcA/GalA biosynthesis, UDP-Glc => UDP-GlcA => UDP-GalA (M00999)
* UDP-MurNAc biosynthesis, anhMurNAc => UDP-MurNAc (M00996)
* Methylcitrate cycle (M00982)
* GDP-Man biosynthesis, Fru-6P => GDP-Man (M01000)
* GDP-6-deoxy-Tal biosynthesis, GDP-Man => GDP-6-deoxy-Tal (M01019)

Related pathways:
* Glycolysis / Gluconeogenesis; Citrate cycle (TCA cycle); Pentose phosphate pathway; Pentose and glucuronate interconversions; Fructose and mannose metabolism; Galactose metabolism; Ascorbate and aldarate metabolism; Fatty acid biosynthesis; Fatty acid degradation; Ubiquinone and other terpenoid-quinone biosynthesis; Oxidative phosphorylation; Arginine biosynthesis; Purine metabolism; Pyrimidine metabolism; Alanine, aspartate and glutamate metabolism; Glycine, serine and threonine metabolism; Monobactam biosynthesis; Cysteine and methionine metabolism; Valine, leucine and isoleucine degradation; Valine, leucine and isoleucine biosynthesis; Lysine biosynthesis; Lysine degradation; Arginine and proline metabolism; Carbapenem biosynthesis; Histidine metabolism; Tyrosine metabolism; Phenylalanine metabolism; Chlorocyclohexane and chlorobenzene degradation; Benzoate degradation; Fluorobenzoate degradation; Tryptophan metabolism; Phenylalanine, tyrosine and tryptophan biosynthesis; Novobiocin biosynthesis; beta-Alanine metabolism; Taurine and hypotaurine metabolism; Phosphonate and phosphinate metabolism; Selenocompound metabolism; Cyanoamino acid metabolism; D-Amino acid metabolism; Glutathione metabolism; Starch and sucrose metabolism; Other glycan degradation; Amino sugar and nucleotide sugar metabolism; Streptomycin biosynthesis; Polyketide sugar unit biosynthesis; Acarbose and validamycin biosynthesis; Lipopolysaccharide biosynthesis; O-Antigen nucleotide sugar biosynthesis; Exopolysaccharide biosynthesis; Peptidoglycan biosynthesis; Teichoic acid biosynthesis; Glycerolipid metabolism; Inositol phosphate metabolism; Glycerophospholipid metabolism; Ether lipid metabolism; Arachidonic acid metabolism; alpha-Linolenic acid metabolism; Sphingolipid metabolism; Pyruvate metabolism; Toluene degradation; Chloroalkane and chloroalkene degradation; Naphthalene degradation; Aminobenzoate degradation; Glyoxylate and dicarboxylate metabolism; Nitrotoluene degradation; Propanoate metabolism; Styrene degradation; Butanoate metabolism; C5-Branched dibasic acid metabolism; One carbon pool by folate; Methane metabolism; Carbon fixation by Calvin cycle; Other carbon fixation pathways; Thiamine metabolism; Riboflavin metabolism; Vitamin B6 metabolism; Nicotinate and nicotinamide metabolism; Pantothenate and CoA biosynthesis; Biotin metabolism; Lipoic acid metabolism; Folate biosynthesis; Porphyrin metabolism; Terpenoid backbone biosynthesis; Carotenoid biosynthesis; Pinene, camphor and geraniol degradation; Nitrogen metabolism; Sulfur metabolism; Caprolactam degradation; Degradation of flavonoids; Biosynthesis of various plant secondary metabolites; Biosynthesis of unsaturated fatty acids; Biosynthesis of siderophore group nonribosomal peptides; Biosynthesis of enediyne antibiotics
